Transport [c, p] in Saccharomyces cerevisiae S288C
Subsystem of Model Exported from COBRA Toolbox (hongzhonglu/yeast_GEM_multi_omics_analysis), a genome-scale metabolic model of Saccharomyces cerevisiae S288C. It holds 28 reactions and 2 genes.

- 4-hydroxy-2-oxoglutarate (s_0282) <=> 4-hydroxy-2-oxoglutarate (s_0284) in the cytoplasm. 4-hydroxy-2-oxoglutarate transport, no gene assigned.
- O-acetylcarnitine (s_1237) => O-acetylcarnitine (s_1235) in the cytoplasm. acetylcarnitine transport, no gene assigned.
- 2-oxoglutarate (s_0180) <=> 2-oxoglutarate (s_0184) in the cytoplasm. AKG transporter, peroxisome, no gene assigned.
- L-aspartate (s_0973) + L-glutamate (s_0995) <=> L-aspartate (s_0976) + L-glutamate (s_0991) in the cytoplasm. aspartate-glutamate transporter, no gene assigned.
- (R)-carnitine (s_0021) => (R)-carnitine (s_0024) in the cytoplasm. carnitine transport, no gene assigned.
- (R)-carnitine (s_0021) + O-acetylcarnitine (s_1237) => (R)-carnitine (s_0024) + O-acetylcarnitine (s_1235) in the cytoplasm. carnitine-acetylcarnitine carrier, no gene assigned.
- CO2 (s_0456) <=> CO2 (s_0462) in the cytoplasm. CO2 transport, no gene assigned.
- CoA (s_0534) <=> CoA (s_0529) in the cytoplasm. coenzyme A transport, no gene assigned.
- diphosphate (s_0633) <=> diphosphate (s_0638) in the cytoplasm. diphosphate transport, no gene assigned.
- palmitate (s_1286) <=> palmitate (s_1291) in the cytoplasm. fatty acid transport, encoded by PXA2 [YKL188C] and PXA1 [YPL147W].
- octanoate (s_1248) <=> octanoate (s_1253) in the cytoplasm. fatty acid transport, no gene assigned.
- glyoxylate (s_0779) <=> glyoxylate (s_0781) in the cytoplasm. glyoxylate transport, no gene assigned.
- H+ (s_0794) <=> H+ (s_0801) in the cytoplasm. H+ diffusion, no gene assigned.
- erythro-4-hydroxy-L-glutamic acid (s_0677) <=> erythro-4-hydroxy-L-glutamic acid (s_0679) in the cytoplasm. L-erythro-4-hydroxyglutamate transport, no gene assigned.
- NMN (s_1224) <=> NMN (s_1228) in the cytoplasm. NMN transport, no gene assigned.
- oxygen (s_1275) <=> oxygen (s_1279) in the cytoplasm. O2 transport, no gene assigned.
- TRX1 disulphide (s_1620) <=> TRX1 disulphide (s_1623) in the cytoplasm. oxidized thioredoxin transport, no gene assigned.
- TRX1 (s_1616) <=> TRX1 (s_1619) in the cytoplasm. reduced thioredoxin transport, no gene assigned.
- L-tyrosine (s_1051) <=> L-tyrosine (s_1054) in the cytoplasm. tyrosine transport, no gene assigned.
- H2O (s_0803) <=> H2O (s_0809) in the cytoplasm. water diffusion, no gene assigned.
- ATP + H2O + hexacosanoyl-CoA => ADP + H+ + hexacosanoyl-CoA + phosphate in the cytoplasm. fatty acyl-CoA transport via ABC system (C26:0), encoded by PXA2 [YKL188C] and PXA1 [YPL147W].
- butyrate (s_2828) <=> butyrate (s_2882) in the cytoplasm. butyrate (n-C4:0) transport, cytoplasm-peroxisome, no gene assigned.
- hexanoate (s_2829) <=> hexanoate (s_2883) in the cytoplasm. hexanoate (n-C6:0) transport, cytoplasm-peroxisome, no gene assigned.
- 3-(4-hydroxyphenyl)pyruvate (s_0204) + H+ (s_0794) <=> 3-(4-hydroxyphenyl)pyruvate (s_0206) + H+ (s_0801) in the cytoplasm. 3-(4-hydroxyphenyl)pyruvate transport, no gene assigned.
- propionate (s_4251) <=> propionate (s_4250) in the cytoplasm. propionate transport, cytosol, no gene assigned. added for FA ester pathways (PR #190)
- citrate (s_0522) + isocitrate (s_0942) <=> citrate (s_0525) + isocitrate (s_0940) in the cytoplasm. citrate/isocitrate antiport, no gene assigned.
- (S)-malate (s_0066) + citrate (s_0525) <=> (S)-malate (s_0069) + citrate (s_0522) in the cytoplasm. citrate/malate antiport, no gene assigned.
- (S)-malate (s_0069) + oxaloacetate (s_1271) <=> (S)-malate (s_0066) + oxaloacetate (s_1274) in the cytoplasm. malate/oxaloacetate shuttle, no gene assigned.

Genes: PXA2, PXA1